MetaCyc:sucrose biosynthesis II in Arabidopsis thaliana
Subsystem of Model Exported from COBRA Toolbox (emilpaulitz/PCM), a genome-scale metabolic model of Arabidopsis thaliana. It holds 4 reactions and 13 genes.

- alpha-D-Glucose 6-phosphate <-> D-Fructose 6-phosphate in the chloroplast. alpha-D-Glucose 6-phosphate ketol-isomerase (EC 5.3.1.9), encoded by LOC115709294 or LOC115711259 or lcl_NC_044370.1_prot_XP_030495459.1_2503.
- UDP-Glucose + D-Fructose 6-phosphate -> Uridine diphosphate + H+, proton + Sucrose 6'-phosphate in the chloroplast. UDP-glucose:D-fructose-6-phosphate 2-alpha-D-glucosyltransferase (EC 2.4.1.14), encoded by Potri.018G124700 or Potri.018G025100 or Potri.006G064300 or Potri.017G057800 or Potri.013G095500 or Potri.001G317600. Evidence and GPR from Uniprot or BRENDA
- H2O, water + Sucrose 6'-phosphate -> Orthophosphate + 2 H+, proton + Sucrose in the chloroplast. sucrose-6F-phosphate phosphohydrolase (EC 3.1.3.24), encoded by Potri.006G199800 or Potri.008G013300 or Potri.016G066100. Evidence and GPR from Uniprot or BRENDA
- beta-D-glucose 6-phosphate <-> Glucose 1-phosphate in the chloroplast. Phosphoglucomutase (EC 5.4.2.2), encoded by lcl_NC_044373.1_prot_XP_030496986.1_248.

Genes: LOC115709294, LOC115711259, lcl_NC_044370.1_prot_XP_030495459.1_2503, lcl_NC_044373.1_prot_XP_030496986.1_248, Potri.006G199800, Potri.008G013300, Potri.016G066100, Potri.018G124700, Potri.018G025100, Potri.006G064300, Potri.017G057800, Potri.013G095500, Potri.001G317600